B_producta (DriesClose/Validation-PaRMMoSaHN): glutathione-mediated detoxification I
Organism: an organism or community that the file does not name
7 reactions and 2 genes.

- H2O + L-Cysteine -> H+ + Pyruvate + NH3 + H2S in the cytosol. L-Cysteine hydrogen-sulfide-lyase (deaminating; pyruvate-forming) (EC 4.4.1.1, 4.2.1.15), encoded by OCPOBL_12685 or OCPOBL_19715. KEGG R00782; MetaNetX MNXR96994.
- H2O + L-Cystine <-> Pyruvate + NH3 + Thiocysteine in the cytosol. L-Cystine L-Cysteine-lyase (deaminating) (EC 4.4.1.1, 4.2.1.15), encoded by OCPOBL_12685 or OCPOBL_19715. KEGG R02408; MetaNetX MNXR96943.
- H2O + Cystathionine -> Pyruvate + NH3 + Homocysteine in the cytosol. Cystathionine L-homocysteine-lyase (deaminating) (EC 4.4.1.13, 4.4.1.6, 4.4.1.8), encoded by OCPOBL_12685.
- H2O + Selenocystathionine -> Pyruvate + NH3 + Selenohomocysteine in the cytosol. Selenocystathionine L-homocysteine-lyase (deaminating) (EC 4.4.1.13, 4.4.1.6, 4.4.1.8), encoded by OCPOBL_12685. KEGG R04941; MetaNetX MNXR104316.
- H2O + H+ + S-Alkyl-L-cysteine -> Pyruvate + NH3 + Alkyl thiol in the cytosol. S-Alkyl-L-cysteine alkylthiol-lyase (deaminating) (EC 4.4.1.13, 4.4.1.6, 4.4.1.8), encoded by OCPOBL_12685. KEGG R02953; MetaNetX MNXR107849.
- H2O + H+ + S-Aryl-L-cysteine -> Pyruvate + NH3 + RSH in the cytosol. RS-CH2-CH(NH3+)COO- thiol-lyase (deaminating) (EC 4.4.1.13, 4.4.1.6, 4.4.1.8), encoded by OCPOBL_12685. KEGG R03528; MetaNetX MNXR108231.
- H2O + (2R)-2-azaniumyl-4-{[(2R)-2-azaniumyl-2-carboxylatoethyl]sulfanyl}butanoate -> Pyruvate + NH3 + Homocysteine in the cytosol. L-cystathionine L-homocysteine-lyase (deaminating; pyruvate-forming) (EC 4.4.1.13, 4.4.1.6, 4.4.1.8), encoded by OCPOBL_12685.